Glutathione metabolism in Salmonella enterica subsp enterica serovar Montevideo str IA 2010008286
Subsystem of AGORA2 Salmonella enterica subsp enterica serovar Montevideo str IA 2010008286, a genome-scale metabolic model of Salmonella enterica subsp enterica serovar Montevideo str IA 2010008286, version 2.01. It holds 8 reactions and 12 genes.

- L-3-Cyanoalanine + L-glutamate + H+ <-> gamma-Glutamyl-beta-cyanoalanine + H2O in the cytosol. (5-Glutamyl)-peptide:amino-acid 5-glutamyltransferase (EC 2.3.2.2), encoded by SEEM8286_RS31645.
- L-3-Cyanoalanine + L-glutamate + 2 H+ -> gamma-Glutamyl-3-aminopropiononitrile + CO2 + H2O in the cytosol. (5-Glutamyl)-peptide:amino-acid 5-glutamyltransferase (EC 2.3.2.2), encoded by SEEM8286_RS31645.
- L-cysteinylglycine + H2O -> L-cysteine + Glycine in the cytosol. Alanyl Aminopeptidase (Cys-Gly) (EC 3.4.11.1, 3.4.11.2, 3.4.11.23, 3.4.13.-, 3.4.13.18), encoded by SEEM8286_RS26660 or SEEM8286_RS25025 or SEEM8286_RS39320 or SEEM8286_RS32720 or SEEM8286_RS38720 or SEEM8286_RS34960 or (SEEM8286_RS25205 or SEEM8286_RS38720).
- ATP + L-cysteine + L-glutamate -> ADP + gamma-L-Glutamyl-L-cysteine + H+ + phosphate in the cytosol. Gamma-Glutamylcysteine Synthetase (EC 6.3.2.2), encoded by SEEM8286_RS29685.
- ATP + gamma-L-Glutamyl-L-cysteine + Glycine -> ADP + Reduced glutathione + H+ + phosphate in the cytosol. Glutathione Synthetase (EC 6.3.2.3), encoded by SEEM8286_RS28315.
- 2 Reduced glutathione + Hydrogen peroxide -> Oxidized glutathione + 2 H2O in the cytosol. Glutathione Peroxidase (EC 1.11.1.9), encoded by SEEM8286_RS40770.
- 2 Reduced glutathione + NADP+ <-> Oxidized glutathione + H+ + NADPH in the cytosol. glutathione disulfide reductase (EC 1.8.1.7), encoded by SEEM8286_RS31300.
- L-cysteinylglycine + L-glutamate -> Reduced glutathione + H2O in the cytosol. Gamma-glutamyltransferase (EC 2.3.2.2), encoded by SEEM8286_RS31645.